Tetrahydrobiopterin metabolism in Escherichia coli DEC4C
Subsystem of AGORA2 Escherichia coli DEC4C, a genome-scale metabolic model of Escherichia coli DEC4C, version 2.01. It holds 3 reactions and 4 genes.

- 6,7-dihydrobiopterin + H+ + NADH → NAD+ + 5,6,7,8-tetrahydrobiopterin in the cytosol. 6, 7-Dihydropteridine Reductase (EC 1.5.1.34), encoded by BC28_RS22845.
- GTP + H2O → 7,8-dihydroneopterin 3-triphosphate(4-) + Formate + H+ in the cytosol. GTP Cyclohydrolase I (EC 3.5.4.16), encoded by BC28_RS12455 or (WP_001065705.1 or BC28_RS05220).
- 6,7-dihydrobiopterin + H+ + NADPH → NADP+ + 5,6,7,8-tetrahydrobiopterin in the cytosol. NADPH:6, 7-Dihydropteridine Oxidoreductase Ec:1.5.1.34, encoded by BC28_RS22845.

Genes: BC28_RS22845, BC28_RS12455, WP_001065705.1, BC28_RS05220